One subsystem of Pseudomonas_E_sp_S8_bc07_testmultiplegenomes (TheMEMOLab/SalmonMicrobialGenomeAtlas_SMGA), a genome-scale metabolic model of an organism or community that the file does not name: 20 reactions and 25 genes.

1. L-aspartate oxidase, EC 1.4.3.16, 1.4.3.2
   L-aspartate + H2O + O2 -> Hydrogen peroxide + Ammonium + Oxaloacetate  (cytosol)
   Genes: Pseudomonas_E_sp._S8_bc07__testmultiplegenomes.RAST.CDS.2929 or Pseudomonas_E_sp._S8_bc07__testmultiplegenomes.RAST.CDS.2937

2. L-aspartate oxidase, EC 1.5.99
   L-aspartate + Fumarate -> H+ + Iminoaspartate + Succinate  (cytosol)

3. quinolinate synthase, EC 2.5.1.72
   Dihydroxyacetone phosphate + Iminoaspartate -> 2 H2O + phosphate + quinolinate(2-)  (cytosol)
   Genes: Pseudomonas_E_sp._S8_bc07__testmultiplegenomes.RAST.CDS.6065

4. Nicotinate-Nucleotide Diphosphorylase (Carboxylating), EC 2.4.2.19
   2 H+ + 5-Phospho-alpha-D-ribose 1-diphosphate + quinolinate(2-) -> CO2 + Nicotinate D-ribonucleotide + Diphosphate  (cytosol)
   Genes: Pseudomonas_E_sp._S8_bc07__testmultiplegenomes.RAST.CDS.3577 or Pseudomonas_E_sp._S8_bc07__testmultiplegenomes.RAST.CDS.3576

5. Nicotinate-Nucleotide Adenylyltransferase, EC 2.7.7.1, 2.7.7.18
   ATP + H+ + Nicotinate D-ribonucleotide -> Deamino-NAD+ + Diphosphate  (cytosol)
   Genes: Pseudomonas_E_sp._S8_bc07__testmultiplegenomes.RAST.CDS.5360 or Pseudomonas_E_sp._S8_bc07__testmultiplegenomes.RAST.CDS.5359

6. NAD synthase (nh3), EC 6.3.1.5, 6.3.5.1
   ATP + Deamino-NAD+ + Ammonium -> AMP + H+ + NAD+ + Diphosphate  (cytosol)
   Genes: Pseudomonas_E_sp._S8_bc07__testmultiplegenomes.RAST.CDS.3836

7. Nicotinate-nucleotide dimethylbenzimidazole phosphoribosyltransferase, EC 2.4.2.21
   5,6-Dimethylbenzimidazole + Nicotinate D-ribonucleotide -> N1-(5-Phospho-alpha-D-ribosyl)-5,6-dimethylbenzimidazole + H+ + Nicotinate  (cytosol)
   Genes: Pseudomonas_E_sp._S8_bc07__testmultiplegenomes.RAST.CDS.6790

8. nicotinic acid mononucleotide pyrophosphorylase, EC 6.3.4.21
   ATP + H2O + Nicotinate + 5-Phospho-alpha-D-ribose 1-diphosphate -> ADP + Nicotinate D-ribonucleotide + phosphate + Diphosphate  (cytosol)
   Genes: Pseudomonas_E_sp._S8_bc07__testmultiplegenomes.RAST.CDS.3835

9. Nicotinate D-Ribonucleotide Phosphohydrolase, EC 3.1.3.-, 3.1.3.5
   H2O + Nicotinate D-ribonucleotide -> Nicotinate D-ribonucleoside + phosphate  (cytosol)
   Genes: Pseudomonas_E_sp._S8_bc07__testmultiplegenomes.RAST.CDS.3181 or Pseudomonas_E_sp._S8_bc07__testmultiplegenomes.RAST.CDS.6670 or (Pseudomonas_E_sp._S8_bc07__testmultiplegenomes.RAST.CDS.1741 or Pseudomonas_E_sp._S8_bc07__testmultiplegenomes.RAST.CDS.3181 or Pseudomonas_E_sp._S8_bc07__testmultiplegenomes.RAST.CDS.4809)

10. Nicotinamide-D-Ribonucleotide Amidohydrolase
   H2O + NMN <-> Ammonium + Nicotinate D-ribonucleotide  (cytosol)
   Genes: Pseudomonas_E_sp._S8_bc07__testmultiplegenomes.RAST.CDS.3138 or Pseudomonas_E_sp._S8_bc07__testmultiplegenomes.RAST.CDS.6275

11. NAPRTase, EC 2.4.2.11
   H+ + Nicotinate + 5-Phospho-alpha-D-ribose 1-diphosphate -> Nicotinate D-ribonucleotide + Diphosphate  (cytosol)
   Genes: Pseudomonas_E_sp._S8_bc07__testmultiplegenomes.RAST.CDS.3835

12. L-aspartate oxidase, EC 1.4.3.16
   L-aspartate + O2 -> Hydrogen peroxide + H+ + Iminoaspartate  (cytosol)
   Genes: Pseudomonas_E_sp._S8_bc07__testmultiplegenomes.RAST.CDS.2929 or Pseudomonas_E_sp._S8_bc07__testmultiplegenomes.RAST.CDS.2937

13. NAD diphosphatase, EC 3.6.1.22, 3.6.1.9
   H2O + NAD+ -> AMP + 2 H+ + NMN  (cytosol)
   Genes: Pseudomonas_E_sp._S8_bc07__testmultiplegenomes.RAST.CDS.1190

14. nicotinamide-nucleotide adenylyltransferase, EC 2.7.7.1, 2.7.7.18
   ATP + H+ + NMN -> NAD+ + Diphosphate  (cytosol)
   Genes: Pseudomonas_E_sp._S8_bc07__testmultiplegenomes.RAST.CDS.5359 or Pseudomonas_E_sp._S8_bc07__testmultiplegenomes.RAST.CDS.5360

15. NMN phosphatase
   ADP + H+ + NMN -> ATP + N-Ribosylnicotinamide  (cytosol)
   Genes: Pseudomonas_E_sp._S8_bc07__testmultiplegenomes.RAST.CDS.853

16. NAD Kinase, EC 2.7.1.23
   ATP + NAD+ -> ADP + H+ + NADP+  (cytosol)
   Genes: Pseudomonas_E_sp._S8_bc07__testmultiplegenomes.RAST.CDS.594

17. NAD kinase (dTTP), EC 2.7.1.23
   dTTP + NAD+ -> dTDP + H+ + NADP+  (cytosol)
   Genes: Pseudomonas_E_sp._S8_bc07__testmultiplegenomes.RAST.CDS.594

18. NADH peroxidase
   Hydrogen peroxide + H+ + NADH -> 2 H2O + NAD+  (cytosol)
   Genes: Pseudomonas_E_sp._S8_bc07__testmultiplegenomes.RAST.CDS.1235 or Pseudomonas_E_sp._S8_bc07__testmultiplegenomes.RAST.CDS.1234

19. NAD(P) transhydrogenase (B-specific)
   NAD+ + NADPH <-> NADH + NADP+  (cytosol)
   Genes: Pseudomonas_E_sp._S8_bc07__testmultiplegenomes.RAST.CDS.4320 or Pseudomonas_E_sp._S8_bc07__testmultiplegenomes.RAST.CDS.6835 or Pseudomonas_E_sp._S8_bc07__testmultiplegenomes.RAST.CDS.4319 or Pseudomonas_E_sp._S8_bc07__testmultiplegenomes.RAST.CDS.4321

20. NAD(P) transhydrogenase, EC 1.6.1.1
   2 H+ [extracellular space] + NADH [cytosol] + NADP+ [cytosol] -> 2 H+ [cytosol] + NAD+ [cytosol] + NADPH [cytosol]
   Genes: Pseudomonas_E_sp._S8_bc07__testmultiplegenomes.RAST.CDS.4320 or Pseudomonas_E_sp._S8_bc07__testmultiplegenomes.RAST.CDS.4321 or Pseudomonas_E_sp._S8_bc07__testmultiplegenomes.RAST.CDS.4319 or Pseudomonas_E_sp._S8_bc07__testmultiplegenomes.RAST.CDS.6835

Subsystem: NAD metabolism